Fatty acid synthesis in Streptococcus agalactiae MRI Z1 202
Subsystem of AGORA2 Streptococcus agalactiae MRI Z1 202, a genome-scale metabolic model of Streptococcus agalactiae MRI Z1 202, version 2.01. It holds 120 reactions and 9 genes.

- 10-methyl-undecanoyl-ACP + H+ + Malonyl-[acyl-carrier protein] => 12-methyl-3-oxo-tridecanoyl-ACP + acyl carrier protein + CO2 in the cytosol. 10-methyl-undecanoyl-ACPmalonyl-[acyl-carrier-protein] C-acyltransferase (decarboxylating) (EC 2.3.1.41), encoded by SAG0115_RS0100740 and (SAG0115_RS0101835 or SAG0115_RS0100765).
- 12-methyl-3-oxo-tridecanoyl-ACP + H+ + NADPH <=> 12-methyl-3-hydroxy-tridecanoyl-ACP + NADP+ in the cytosol. 12-methyl-3-oxo-tridecanoyl-ACPNADP+ oxidoreductase (EC 1.1.1.100), encoded by SAG0115_RS0101800 or SAG0115_RS0100760.
- 12-methyl-tridecanoyl-ACP + H+ + Malonyl-[acyl-carrier protein] => 14-methyl-3-oxo-pentadecanoyl-ACP + acyl carrier protein + CO2 in the cytosol. 12-methyl-tridecanoyl-ACPmalonyl-[acyl-carrier-protein] C-acyltransferase (decarboxylating) (EC 2.3.1.41), encoded by SAG0115_RS0100740 and (SAG0115_RS0100765 or SAG0115_RS0101835).
- 14-methyl-3-oxo-pentadecanoyl-ACP + H+ + NADPH <=> 14-methyl-3-hydroxy-pentadecanoyl-ACP + NADP+ in the cytosol. 14-methyl-3-oxo-pentadecanoyl-ACPNADP+ oxidoreductase (EC 1.1.1.100), encoded by SAG0115_RS0100760 or SAG0115_RS0101800.
- 2-methylpropionyl-ACP,isobutyryl-ACP + H+ + Malonyl-[acyl-carrier protein] => 4-methyl-3-oxo-pentanoyl-ACP + acyl carrier protein + CO2 in the cytosol. 2-methylpropionyl-ACPmalonyl-[acyl-carrier-protein] C-acyltransferase (decarboxylating) (EC 2.3.1.41), encoded by (SAG0115_RS0101835 or SAG0115_RS0100765) and SAG0115_RS0100740.
- 4-methyl-3-oxo-pentanoyl-ACP + H+ + NADPH <=> 4-methyl-3-hydroxy-pentanoyl-ACP + NADP+ in the cytosol. 4-methyl-3-oxo-pentanoyl-ACPNADP+ oxidoreductase (EC 1.1.1.100), encoded by SAG0115_RS0100760 or SAG0115_RS0101800.
- 3-methylbutanoyl-ACP,isovaleryl-ACP + H+ + Malonyl-[acyl-carrier protein] => 5-methyl-3-oxo-hexanoyl-ACP + acyl carrier protein + CO2 in the cytosol. 3-methylbutanoyl-ACPmalonyl-[acyl-carrier-protein] C-acyltransferase (decarboxylating) (EC 2.3.1.41), encoded by (SAG0115_RS0101835 or SAG0115_RS0100765) and SAG0115_RS0100740.
- 5-methyl-3-oxo-hexanoyl-ACP + H+ + NADPH <=> 5-methyl-3-hydroxy-hexanoyl-ACP + NADP+ in the cytosol. 5-methyl-3-oxo-hexanoyl-ACPNADP+ oxidoreductase (EC 1.1.1.100), encoded by SAG0115_RS0100760 or SAG0115_RS0101800.
- 5-methyl-3-hydroxy-hexanoyl-ACP => 5-methyl-trans-hex-2-enoyl-ACP + H2O in the cytosol. 5-methyl-3-hydroxy-hexanoyl-ACP hydro-lyase (EC 4.2.1.59), no gene assigned.
- 5-methyl-trans-hex-2-enoyl-ACP + H+ + NADPH => 5-methyl-hexanoyl-ACP + NADP+ in the cytosol. 5mthex2eACP[c][e]:nad[c]P+ oxidoreductase (A-specific) (EC 1.3.1.10), no gene assigned.
- 5-methyl-hexanoyl-ACP + H+ + Malonyl-[acyl-carrier protein] => 7-methyl-3-oxo-octanoyl-ACP + acyl carrier protein + CO2 in the cytosol. 5-methyl-hexanoyl-ACPmalonyl-[acyl-carrier-protein] C-acyltransferase (decarboxylating) (EC 2.3.1.41), encoded by SAG0115_RS0100740 and (SAG0115_RS0101835 or SAG0115_RS0100765).
- 7-methyl-3-oxo-octanoyl-ACP + H+ + NADPH <=> 7-methyl-3-hydroxy-octanoyl-ACP + NADP+ in the cytosol. 7-methyl-3-oxo-octanoyl-ACPNADP+ oxidoreductase (EC 1.1.1.100), encoded by SAG0115_RS0101800 or SAG0115_RS0100760.
- 7-methyl-3-hydroxy-octanoyl-ACP => 7-methyl-trans-oct-2-enoyl-ACP + H2O in the cytosol. 7-methyl-3-hydroxy-octanoyl-ACP hydro-lyase (EC 4.2.1.59), no gene assigned.
- 7-methyl-trans-oct-2-enoyl-ACP + H+ + NADPH => 7-methyl-octanoyl-ACP + NADP+ in the cytosol. 7mtoct2eACP[c][e]:nad[c]P+ oxidoreductase (A-specific) (EC 1.3.1.10), no gene assigned.
- 7-methyl-octanoyl-ACP + H+ + Malonyl-[acyl-carrier protein] => 9-methyl-3-oxo-decanoyl-ACP + acyl carrier protein + CO2 in the cytosol. 7-methyl-octanoyl-ACPmalonyl-[acyl-carrier-protein] C-acyltransferase (decarboxylating) (EC 2.3.1.41), encoded by SAG0115_RS0100740 and (SAG0115_RS0100765 or SAG0115_RS0101835).
- 9-methyl-3-oxo-decanoyl-ACP + H+ + NADPH <=> 9-methyl-3-hydroxy-decanoyl-ACP + NADP+ in the cytosol. 9-methyl-3-oxo-decanoyl-ACPNADP+ oxidoreductase (EC 1.1.1.100), encoded by SAG0115_RS0101800 or SAG0115_RS0100760.
- 9-methyl-3-hydroxy-decanoyl-ACP => 9-methyl-trans-dec-2-enoyl-ACP + H2O in the cytosol. 9-methyl-3-hydroxy-decanoyl-ACP hydro-lyase (EC 4.2.1.59), no gene assigned.
- 9-methyl-trans-dec-2-enoyl-ACP + H+ + NADPH => 9-methyl-decanoyl-ACP + NADP+ in the cytosol. 9mtdec2eACP[c][e]:nad[c]P+ oxidoreductase (A-specific (EC 1.3.1.10), no gene assigned.
- 9-methyl-decanoyl-ACP + H+ + Malonyl-[acyl-carrier protein] => 11-methyl-3-oxo-dodecanoyl-ACP + acyl carrier protein + CO2 in the cytosol. 9-methyl-decanoyl-ACPmalonyl-[acyl-carrier-protein] C-acyltransferase (decarboxylating) (EC 2.3.1.41), encoded by SAG0115_RS0100740 and (SAG0115_RS0100765 or SAG0115_RS0101835).
- 11-methyl-3-oxo-dodecanoyl-ACP + H+ + NADPH <=> 11-methyl-3-hydroxy-dodecanoyl-ACP + NADP+ in the cytosol. 11-methyl-3-oxo-dodecanoyl-ACPNADP+ oxidoreductase (EC 1.1.1.100), encoded by SAG0115_RS0101800 or SAG0115_RS0100760.
- 11-methyl-3-hydroxy-dodecanoyl-ACP => 11-methyl-trans-dodec-2-enoyl-ACP + H2O in the cytosol. 11-methyl-3-hydroxy-dodecanoyl-ACP hydro-lyase (EC 4.2.1.59), no gene assigned.
- 11-methyl-trans-dodec-2-enoyl-ACP + H+ + NADH => 11-methyl-dodecanoyl-ACP + NAD+ in the cytosol. 11-methyl-trans-dodec-2-enoyl-ACPNAD+ oxidoreductase (A-specific) (EC 1.3.1.9), no gene assigned.
- 11-methyl-dodecanoyl-ACP + H+ + Malonyl-[acyl-carrier protein] => 13-methyl-3-oxo-tetra-decanoyl-ACP + acyl carrier protein + CO2 in the cytosol. 11-methyl-dodecanoyl-ACPmalonyl-[acyl-carrier-protein] C-acyltransferase (decarboxylating) (EC 2.3.1.41), encoded by (SAG0115_RS0101835 or SAG0115_RS0100765) and SAG0115_RS0100740.
- 13-methyl-3-oxo-tetra-decanoyl-ACP + H+ + NADPH <=> 13-methyl-3-hydroxy-tetra-decanoyl-ACP + NADP+ in the cytosol. 13-methyl-3-oxo-tetra-decanoyl-ACPNADP+ oxidoreductase (EC 1.1.1.100), encoded by SAG0115_RS0101800 or SAG0115_RS0100760.
- 13-methyl-3-hydroxy-tetra-decanoyl-ACP => 13-methyl-trans-tetra-dec-2-enoyl-ACP + H2O in the cytosol. 13-methyl-3-hydroxy-tetra-decanoyl-ACP hydro-lyase (EC 4.2.1.59), no gene assigned.
- 13-methyl-trans-tetra-dec-2-enoyl-ACP + H+ + NADH => 13-methyl-tetra-decanoyl-ACP + NAD+ in the cytosol. 13-methyl-trans-tetra-dec-2-enoyl-ACPNAD+ oxidoreductase (A-specific) (EC 1.3.1.9), no gene assigned.
- 13-methyl-tetra-decanoyl-ACP + H+ + Malonyl-[acyl-carrier protein] => 15-methyl-3-oxo-hexa-decanoyl-ACP + acyl carrier protein + CO2 in the cytosol. 13-methyl-tetra-decanoyl-ACPmalonyl-[acyl-carrier-protein] C-acyltransferase (decarboxylating) (EC 2.3.1.41), encoded by SAG0115_RS0100740 and (SAG0115_RS0101835 or SAG0115_RS0100765).
- 15-methyl-3-oxo-hexa-decanoyl-ACP + H+ + NADPH <=> 15-methyl-3-hydroxy-hexa-decanoyl-ACP + NADP+ in the cytosol. 15-methyl-3-oxo-hexa-decanoyl-ACPNADP+ oxidoreductase (EC 1.1.1.100), encoded by SAG0115_RS0101800 or SAG0115_RS0100760.
- 15-methyl-3-hydroxy-hexa-decanoyl-ACP => 15-methyl-trans-hexa-dec-2-enoyl-ACP + H2O in the cytosol. 15-methyl-3-hydroxy-hexa-decanoyl-ACP hydro-lyase (EC 4.2.1.59), no gene assigned.
- 15-methyl-trans-hexa-dec-2-enoyl-ACP + H+ + NADPH => 15-methyl-hexa-decanoyl-ACP + NADP+ in the cytosol. 15mtpalm2eACP[c][e]:nad[c]P+ oxidoreductase (A-specific) (EC 1.3.1.10), no gene assigned.
- 2-methylbutanoyl-ACP,2-methylbutyryl-ACP + H+ + Malonyl-[acyl-carrier protein] => 4-methyl-3-oxo-hexanoyl-ACP + acyl carrier protein + CO2 in the cytosol. 4-methyl-3-oxo-hexanoyl-ACPmalonyl-[acyl-carrier-protein] C-acyltransferase (decarboxylating) (EC 2.3.1.41), encoded by SAG0115_RS0100740 and (SAG0115_RS0101835 or SAG0115_RS0100765).
- 4-methyl-3-oxo-hexanoyl-ACP + H+ + NADPH <=> 4-methyl-3-hydroxy-hexanoyl-ACP + NADP+ in the cytosol. 4-methyl-3-oxo-hexanoyl-ACPNADP+ oxidoreductase (EC 1.1.1.100), encoded by SAG0115_RS0101800 or SAG0115_RS0100760.
- 4-methyl-3-hydroxy-hexanoyl-ACP => 4-methyl-trans-hex-2-enoyl-ACP + H2O in the cytosol. 4-methyl-3-hydroxy-hexanoyl-ACP hydro-lyase (EC 4.2.1.59), no gene assigned.
- 4-methyl-trans-hex-2-enoyl-ACP + H+ + NADPH => 4-methyl-hexanoyl-ACP + NADP+ in the cytosol. 4mthex2eACP[c][e]:nad[c]P+ oxidoreductase (A-specific) (EC 1.3.1.10), no gene assigned.
- 4-methyl-hexanoyl-ACP + H+ + Malonyl-[acyl-carrier protein] => 6-methyl-3-oxo-octanoyl-ACP + acyl carrier protein + CO2 in the cytosol. 4-methyl-hexanoyl-ACPmalonyl-[acyl-carrier-protein] C-acyltransferase (decarboxylating) (EC 2.3.1.41), encoded by (SAG0115_RS0101835 or SAG0115_RS0100765) and SAG0115_RS0100740.
- 6-methyl-3-oxo-octanoyl-ACP + H+ + NADPH <=> 6-methyl-3-hydroxy-octanoyl-ACP + NADP+ in the cytosol. 6-methyl-3-oxo-octanoyl-ACPNADP+ oxidoreductase (EC 1.1.1.100), encoded by SAG0115_RS0101800 or SAG0115_RS0100760.
- 6-methyl-3-hydroxy-octanoyl-ACP => 6-methyl-trans-oct-2-enoyl-ACP + H2O in the cytosol. 6-methyl-3-hydroxy-octanoyl-ACP hydro-lyase (EC 4.2.1.59), no gene assigned.
- 6-methyl-trans-oct-2-enoyl-ACP + H+ + NADH => 6-methyl-octanoyl-ACP + NAD+ in the cytosol. 6-methyl-trans-oct-2-enoyl-ACPNAD+ oxidoreductase (A-specific) (EC 1.3.1.9), no gene assigned.
- 6-methyl-octanoyl-ACP + H+ + Malonyl-[acyl-carrier protein] => 8-methyl-3-oxo-decanoyl-ACP + acyl carrier protein + CO2 in the cytosol. 6-methyl-octanoyl-ACPmalonyl-[acyl-carrier-protein] C-acyltransferase (decarboxylating) (EC 2.3.1.41), encoded by SAG0115_RS0100740 and (SAG0115_RS0101835 or SAG0115_RS0100765).
- 8-methyl-3-oxo-decanoyl-ACP + H+ + NADPH <=> 8-methyl-3-hydroxy-decanoyl-ACP + NADP+ in the cytosol. 8-methyl-3-oxo-decanoyl-ACPNADP+ oxidoreductase (EC 1.1.1.100), encoded by SAG0115_RS0100760 or SAG0115_RS0101800.
- 8-methyl-3-hydroxy-decanoyl-ACP => 8-methyl-trans-dec-2-enoyl-ACP + H2O in the cytosol. 8-methyl-3-hydroxy-decanoyl-ACP hydro-lyase (EC 4.2.1.59), no gene assigned.
- 8-methyl-trans-dec-2-enoyl-ACP + H+ + NADH => 8-methyl-decanoyl-ACP + NAD+ in the cytosol. 8-methyl-trans-dec-2-enoyl-ACPNAD+ oxidoreductase (A-specific) (EC 1.3.1.9), no gene assigned.
- 8-methyl-decanoyl-ACP + H+ + Malonyl-[acyl-carrier protein] => 10-methyl-3-oxo-dodecanoyl-ACP + acyl carrier protein + CO2 in the cytosol. 8-methyl-decanoyl-ACPmalonyl-[acyl-carrier-protein] C-acyltransferase (decarboxylating) (EC 2.3.1.41), encoded by SAG0115_RS0100740 and (SAG0115_RS0100765 or SAG0115_RS0101835).
- 10-methyl-3-oxo-dodecanoyl-ACP + H+ + NADPH <=> 10-methyl-3-hydroxy-dodecanoyl-ACP + NADP+ in the cytosol. 10-methyl-3-oxo-dodecanoyl-ACPNADP+ oxidoreductase (EC 1.1.1.100), encoded by SAG0115_RS0101800 or SAG0115_RS0100760.
- 10-methyl-3-hydroxy-dodecanoyl-ACP => 10-methyl-trans-dodec-2-enoyl-ACP + H2O in the cytosol. 10-methyl-3-hydroxy-dodecanoyl-ACP hydro-lyase (EC 4.2.1.59), no gene assigned.
- 10-methyl-trans-dodec-2-enoyl-ACP + H+ + NADPH => 10-methyl-dodecanoyl-ACP + NADP+ in the cytosol. 10mtddec2eACP[c][e]:nad[c]P+ oxidoreductase (A-specific) (EC 1.3.1.10), no gene assigned.
- 10-methyl-dodecanoyl-ACP + H+ + Malonyl-[acyl-carrier protein] => 12-methyl-3-oxo-tetra-decanoyl-ACP + acyl carrier protein + CO2 in the cytosol. 10-methyl-dodecanoyl-ACPmalonyl-[acyl-carrier-protein] C-acyltransferase (decarboxylating) (EC 2.3.1.41), encoded by (SAG0115_RS0101835 or SAG0115_RS0100765) and SAG0115_RS0100740.
- 12-methyl-3-oxo-tetra-decanoyl-ACP + H+ + NADPH <=> 12-methyl-3-hydroxy-tetra-decanoyl-ACP + NADP+ in the cytosol. 12-methyl-3-oxo-tetra-decanoyl-ACPNADP+ oxidoreductase (EC 1.1.1.100), encoded by SAG0115_RS0100760 or SAG0115_RS0101800.
- 12-methyl-3-hydroxy-tetra-decanoyl-ACP => 12-methyl-trans-tetra-dec-2-enoyl-ACP + H2O in the cytosol. 12-methyl-3-hydroxy-tetra-decanoyl-ACP hydro-lyase (EC 4.2.1.59), no gene assigned.
- 12-methyl-trans-tetra-dec-2-enoyl-ACP + H+ + NADH => 12-methyl-tetra-decanoyl-ACP + NAD+ in the cytosol. 12-methyl-trans-tetra-dec-2-enoyl-ACPNAD+ oxidoreductase (A-specific) (EC 1.3.1.9), no gene assigned.
- 12-methyl-tetra-decanoyl-ACP + H+ + Malonyl-[acyl-carrier protein] => 14-methyl-3-oxo-hexa-decanoyl-ACP + acyl carrier protein + CO2 in the cytosol. 12-methyl-tetra-decanoyl-ACPmalonyl-[acyl-carrier-protein] C-acyltransferase (decarboxylating) (EC 2.3.1.41), encoded by (SAG0115_RS0101835 or SAG0115_RS0100765) and SAG0115_RS0100740.
- 14-methyl-3-oxo-hexa-decanoyl-ACP + H+ + NADPH <=> 14-methyl-3-hydroxy-hexa-decanoyl-ACP + NADP+ in the cytosol. 14-methyl-3-oxo-hexa-decanoyl-ACPNADP+ oxidoreductase (EC 1.1.1.100), encoded by SAG0115_RS0101800 or SAG0115_RS0100760.
- 14-methyl-3-hydroxy-hexa-decanoyl-ACP => 14-methyl-trans-hexa-dec-2-enoyl-ACP + H2O in the cytosol. 14-methyl-3-hydroxy-hexa-decanoyl-ACP hydro-lyase (EC 4.2.1.59), no gene assigned.
- 14-methyl-trans-hexa-dec-2-enoyl-ACP + H+ + NADPH => 14-methyl-hexa-decanoyl-ACP + NADP+ in the cytosol. 14mtpalm2eACP[c][e]:nad[c]P+ oxidoreductase (A-specific) (EC 1.3.1.10), no gene assigned.
- 4-methyl-pentanoyl-ACP + H+ + Malonyl-[acyl-carrier protein] => 6-methyl-3-oxo-heptanoyl-ACP + acyl carrier protein + CO2 in the cytosol. 4-methyl-pentanoyl-ACPmalonyl-[acyl-carrier-protein] C-acyltransferase (decarboxylating) (EC 2.3.1.41), encoded by SAG0115_RS0100740 and (SAG0115_RS0100765 or SAG0115_RS0101835).
- 6-methyl-3-oxo-heptanoyl-ACP + H+ + NADPH <=> 6-methyl-3-hydroxy-heptanoyl-ACP + NADP+ in the cytosol. 6-methyl-3-oxo-heptanoyl-ACPNADP+ oxidoreductase (EC 1.1.1.100), encoded by SAG0115_RS0101800 or SAG0115_RS0100760.
- 6-methyl-heptanoyl-ACP + H+ + Malonyl-[acyl-carrier protein] => 8-methyl-3-oxo-nonanoyl-ACP + acyl carrier protein + CO2 in the cytosol. 6-methyl-heptanoyl-ACPmalonyl-[acyl-carrier-protein] C-acyltransferase (decarboxylating) (EC 2.3.1.41), encoded by SAG0115_RS0100740 and (SAG0115_RS0101835 or SAG0115_RS0100765).
- 8-methyl-3-oxo-nonanoyl-ACP + H+ + NADPH <=> 8-methyl-3-hydroxy-nonanoyl-ACP + NADP+ in the cytosol. 8-methyl-3-oxo-nonanoyl-ACPNADP+ oxidoreductase (EC 1.1.1.100), encoded by SAG0115_RS0100760 or SAG0115_RS0101800.
- 8-methyl-nonanoyl-ACP + H+ + Malonyl-[acyl-carrier protein] => 10-methyl-3-oxo-undecanoyl-ACP + acyl carrier protein + CO2 in the cytosol. 8-methyl-nonanoyl-ACPmalonyl-[acyl-carrier-protein] C-acyltransferase (decarboxylating) (EC 2.3.1.41), encoded by SAG0115_RS0100740 and (SAG0115_RS0101835 or SAG0115_RS0100765).
- 10-methyl-3-oxo-undecanoyl-ACP + H+ + NADPH <=> 10-methyl-3-hydroxy-undecanoyl-ACP + NADP+ in the cytosol. 10-methyl-3-oxo-undecanoyl-ACPNADP+ oxidoreductase (EC 1.1.1.100), encoded by SAG0115_RS0101800 or SAG0115_RS0100760.
- 2-Methylprop-2-enoyl-CoA + H2O => (S)-3-Hydroxyisobutyryl-CoA in the cytosol. 3-hydroxyacyl-CoA dehydratase (3-hydroxyisobutyryl-CoA) (EC 4.2.1.17), encoded by WP_000667365.1.
- 2-methylcrotonoyl-CoA(4-) + H2O <=> (2S,3S)-3-hydroxy-2-methylbutanoyl-CoA(4-) in the cytosol. 2-Methylprop-2-enoyl-CoA (2-Methylbut-2-enoyl-CoA) (EC 4.2.1.17), encoded by WP_000667365.1.
- (2S,3S)-3-hydroxy-2-methylbutanoyl-CoA(4-) + NAD+ <=> 2-methylacetoacetyl-CoA(4-) + H+ + NADH in the cytosol. 3-hydroxyacyl-CoA dehydrogenase (2-Methylacetoacetyl-CoA) (EC 1.1.1.35), encoded by (unknown gene and SAG0115_RS0108910) or SAG0115_RS0108910.
- ATP + CoA + tetradecanoate (n-C14:0) => AMP + Diphosphate + Tetradecanoyl-CoA (n-C14:0CoA) in the cytosol. Fatty-Acid- Coenzyme A Ligase (Tetradecanoate) (EC 6.2.1.3), encoded by SAG0115_RS0101250 or WP_000894041.1.
- ATP + CoA + Hexadecanoate (n-C16:0) => AMP + Palmitoyl-CoA (n-C16:0CoA) + Diphosphate in the cytosol. C160 Fatty Acid Activation (EC 6.2.1.3), encoded by WP_000894041.1 or SAG0115_RS0101250.
- ATP + CoA + Hexadecenoate (n-C16:1) <=> AMP + Hexadecenoyl-CoA (n-C16:1CoA) + Diphosphate in the cytosol. Fatty-Acid- Coenzyme A Ligase (Hexadecenoate), encoded by SAG0115_RS0101250 or WP_000894041.1.
- ATP + CoA + octadecanoate (n-C18:0) => AMP + Diphosphate + Stearoyl-CoA (n-C18:0CoA) in the cytosol. C180 Fatty Acid Activation (EC 6.2.1.3), encoded by WP_000894041.1 or SAG0115_RS0101250.
- ATP + CoA + octadecenoate (n-C18:1) => AMP + Octadecenoyl-CoA (n-C18:1CoA) + Diphosphate in the cytosol. C181 Fatty Acid Activation (EC 6.2.1.3), encoded by SAG0115_RS0101250 or WP_000894041.1.
- ATP + CoA + Fatty acid (Anteiso-C15:0) <=> fa4coa,Anteiso-C15:0 CoA Anteisopentadecanoyl-CoA + AMP + Diphosphate in the cytosol. fatty-acid--CoA ligase (ANTEISO15) (EC 6.2.1.3), encoded by SAG0115_RS0101250 or WP_000894041.1.
- ATP + CoA + Fatty acid (Anteiso-C17:0) <=> fa12coa,Anteiso-C17:0 CoA Anteisoheptadecanoyl-CoA + AMP + Diphosphate in the cytosol. fatty-acid--CoA ligase (ANTEISO17) (EC 6.2.1.3), encoded by WP_000894041.1 or SAG0115_RS0101250.
- ATP + CoA + Fatty acid (Iso-C14:0) <=> AMP + fa1coa,Iso-C14:0 CoA Isotetradecanoyl-CoA + Diphosphate in the cytosol. fatty-acid--CoA ligase (ISO14) (EC 6.2.1.3), encoded by WP_000894041.1 or SAG0115_RS0101250.
- ATP + CoA + Fatty acid (Iso-C15:0) <=> AMP + fa3coa,Iso-C15:0 CoA Isopentadecanoyl-CoA + Diphosphate in the cytosol. fatty-acid--CoA ligase (ISO15) (EC 6.2.1.3), encoded by SAG0115_RS0101250 or WP_000894041.1.
- ATP + CoA + Fatty acid (iso-C16:0) <=> AMP + fa6coa,Iso-C16:0 CoA Isohexadecanoyl-CoA + Diphosphate in the cytosol. fatty-acid--CoA ligase (ISO16) (EC 6.2.1.3), encoded by SAG0115_RS0101250 or WP_000894041.1.
- ATP + CoA + Fatty acid (Iso-C17:0) <=> AMP + fa11coa, Iso-C17:0 CoA Isoheptadecanoyl-CoA + Diphosphate in the cytosol. fatty-acid--CoA ligase (ISO17) (EC 6.2.1.3), encoded by WP_000894041.1 or SAG0115_RS0101250.
- Acetoacetyl-CoA + H+ + NADH <=> (S)-3-hydroxybutanoyl-CoA(4-) + NAD+ in the cytosol. 3-hydroxyacyl-CoA dehydrogenase (acetoacetyl-CoA) (EC 1.1.1.35), encoded by (unknown gene and SAG0115_RS0108910) or SAG0115_RS0108910.
- (S)-3-hydroxybutanoyl-CoA(4-) <=> crotonoyl-CoA(4-) + H2O in the cytosol. 3-hydroxyacyl-CoA dehydratase (3-hydroxybutanoyl-CoA) (EC 4.2.1.17), encoded by WP_000667365.1.
- 3-Oxohexanoyl-CoA + H+ + NADH <=> (S)-3-Hydroxyhexanoyl-CoA + NAD+ in the cytosol. 3-hydroxyacyl-CoA dehydrogenase (3-oxohexanoyl-CoA) (EC 1.1.1.35), encoded by (unknown gene and SAG0115_RS0108910) or SAG0115_RS0108910.
- 3-Oxooctanoyl-CoA + H+ + NADH <=> (S)-3-Hydroxyoctanoyl-CoA + NAD+ in the cytosol. 3-hydroxyacyl-CoA dehydrogenase (3-oxooctanoyl-CoA) (EC 1.1.1.35), encoded by (SAG0115_RS0108910 and unknown gene) or SAG0115_RS0108910.
- (S)-3-Hydroxyoctanoyl-CoA <=> H2O + trans-Oct-2-enoyl-CoA in the cytosol. 3-hydroxyacyl-CoA dehydratase (3-hydroxyoctanoyl-CoA) (EC 4.2.1.17), encoded by WP_000667365.1.
- 3-Oxodecanoyl-CoA + H+ + NADH <=> (S)-3-Hydroxydecanoyl-CoA + NAD+ in the cytosol. 3-hydroxyacyl-CoA dehydrogenase (3-oxodecanoyl-CoA) (EC 1.1.1.35), encoded by (SAG0115_RS0108910 and unknown gene) or SAG0115_RS0108910.
- (S)-3-Hydroxydecanoyl-CoA <=> trans-Dec-2-enoyl-CoA + H2O in the cytosol. 3-hydroxyacyl-CoA dehydratase (3-hydroxydecanoyl-CoA) (EC 4.2.1.17), encoded by WP_000667365.1.
- 3-Oxododecanoyl-CoA + H+ + NADH <=> (S)-3-Hydroxydodecanoyl-CoA + NAD+ in the cytosol. 3-hydroxyacyl-CoA dehydrogenase (3-oxododecanoyl-CoA) (EC 1.1.1.35), encoded by (SAG0115_RS0108910 and unknown gene) or SAG0115_RS0108910.
- (S)-3-Hydroxydodecanoyl-CoA <=> trans-Dodec-2-enoyl-CoA + H2O in the cytosol. 3-hydroxyacyl-CoA dehydratase (3-hydroxydodecanoyl-CoA) (EC 4.2.1.17), encoded by WP_000667365.1.
- 3-Oxotetradecanoyl-CoA + H+ + NADH <=> (S)-3-Hydroxytetradecanoyl-CoA + NAD+ in the cytosol. 3-hydroxyacyl-CoA dehydrogenase (3-oxotetradecanoyl-CoA) (EC 1.1.1.35), encoded by (unknown gene and SAG0115_RS0108910) or SAG0115_RS0108910.
- (S)-3-Hydroxytetradecanoyl-CoA <=> H2O + trans-Tetradec-2-enoyl-CoA in the cytosol. 3-hydroxyacyl-CoA dehydratase (3-hydroxytetradecanoyl-CoA) (EC 4.2.1.17), encoded by WP_000667365.1.
- 3-oxopalmitoyl-CoA(4-) + H+ + NADH <=> (S)-3-Hydroxyhexadecanoyl-CoA + NAD+ in the cytosol. 3-hydroxyacyl-CoA dehydrogenase (3-oxohexadecanoyl-CoA) (EC 1.1.1.35), encoded by (SAG0115_RS0108910 and unknown gene) or SAG0115_RS0108910.
- (S)-3-Hydroxyhexadecanoyl-CoA <=> H2O + trans-Hexadec-2-enoyl-CoA in the cytosol. 3-hydroxyacyl-CoA dehydratase (3-hydroxyhexadecanoyl-CoA) (EC 4.2.1.17), encoded by WP_000667365.1.
- (3S)-3-Hydroxyadipyl-CoA + NAD+ => H+ + NADH + 3-Oxoadipyl-CoA in the cytosol. 3-hydroxyadipyl-CoA dehydrogenase (NADH) (EC 1.1.1.35), encoded by (unknown gene and SAG0115_RS0108910) or SAG0115_RS0108910.
- Acetyl-ACP + H+ + Malonyl-[acyl-carrier protein] => acyl carrier protein + Acetoacetyl-ACP + CO2 in the cytosol. beta-ketoacyl-ACP synthase (EC 2.3.1.41), encoded by (SAG0115_RS0100765 or SAG0115_RS0101835) and SAG0115_RS0100740.
- Acetoacetyl-ACP + H+ + NADPH <=> (3R)-3-Hydroxyacyl-[acyl-carrier protein] + NADP+ in the cytosol. 3-oxoacyl-[acyl-carrier-protein] reductase (n-C4:0) (EC 1.1.1.100), encoded by SAG0115_RS0100760 or SAG0115_RS0101800.
- (3R)-3-Hydroxyacyl-[acyl-carrier protein] => But-2-enoyl-[acyl-carrier protein] + H2O in the cytosol. 3-hydroxyacyl-[acyl-carrier-protein] dehydratase (n-C4:0) (EC 4.2.1.59), no gene assigned.
- But-2-enoyl-[acyl-carrier protein] + H+ + NADH => Butyryl-ACP (n-C4:0ACP) + NAD+ in the cytosol. enoyl-[acyl-carrier-protein] reductase (NADH) (n-C4:0) (EC 1.3.1.9), no gene assigned.
- Butyryl-ACP (n-C4:0ACP) + H+ + Malonyl-[acyl-carrier protein] => 3-Oxohexanoyl-[acyl-carrier protein] + acyl carrier protein + CO2 in the cytosol. 3-oxoacyl-[acyl-carrier-protein] synthase (n-C6:0) (EC 2.3.1.41), encoded by SAG0115_RS0100740 and (SAG0115_RS0101835 or SAG0115_RS0100765).
- 3-Oxohexanoyl-[acyl-carrier protein] + H+ + NADPH <=> (R)-3-Hydroxyhexanoyl-[acyl-carrier protein] + NADP+ in the cytosol. 3-oxoacyl-[acyl-carrier-protein] reductase (n-C6:0) (EC 1.1.1.100), encoded by SAG0115_RS0101800 or SAG0115_RS0100760.
- (R)-3-Hydroxyhexanoyl-[acyl-carrier protein] => H2O + trans-Hex-2-enoyl-[acyl-carrier protein] in the cytosol. 3-hydroxyacyl-[acyl-carrier-protein] dehydratase (n-C6:0) (EC 4.2.1.59), no gene assigned.
- H+ + NADH + trans-Hex-2-enoyl-[acyl-carrier protein] => Hexanoyl-ACP (n-C6:0ACP) + NAD+ in the cytosol. enoyl-[acyl-carrier-protein] reductase (NADH) (n-C6:0) (EC 1.3.1.9), no gene assigned.
- H+ + Hexanoyl-ACP (n-C6:0ACP) + Malonyl-[acyl-carrier protein] => 3-Oxooctanoyl-[acyl-carrier protein] + acyl carrier protein + CO2 in the cytosol. 3-oxoacyl-[acyl-carrier-protein] synthase (n-C8:0) (EC 2.3.1.41), encoded by (SAG0115_RS0101835 or SAG0115_RS0100765) and SAG0115_RS0100740.
- 3-Oxooctanoyl-[acyl-carrier protein] + H+ + NADPH <=> (R)-3-Hydroxyoctanoyl-[acyl-carrier protein] + NADP+ in the cytosol. 3-oxoacyl-[acyl-carrier-protein] reductase (n-C8:0) (EC 1.1.1.100), encoded by SAG0115_RS0101800 or SAG0115_RS0100760.
- (R)-3-Hydroxyoctanoyl-[acyl-carrier protein] => H2O + trans-Oct-2-enoyl-[acyl-carrier protein] in the cytosol. 3-hydroxyacyl-[acyl-carrier-protein] dehydratase (n-C8:0) (EC 4.2.1.59), no gene assigned.
- H+ + NADH + trans-Oct-2-enoyl-[acyl-carrier protein] => NAD+ + Octanoyl-ACP (n-C8:0ACP) in the cytosol. enoyl-[acyl-carrier-protein] reductase (NADH) (n-C8:0) (EC 1.3.1.9), no gene assigned.
- H+ + Malonyl-[acyl-carrier protein] + Octanoyl-ACP (n-C8:0ACP) => 3-Oxodecanoyl-[acyl-carrier protein] + acyl carrier protein + CO2 in the cytosol. 3-oxoacyl-[acyl-carrier-protein] synthase (n-C10:0) (EC 2.3.1.41), encoded by (SAG0115_RS0101835 or SAG0115_RS0100765) and SAG0115_RS0100740.
- 3-Oxodecanoyl-[acyl-carrier protein] + H+ + NADPH <=> (R)-3-Hydroxydecanoyl-[acyl-carrier protein] + NADP+ in the cytosol. 3-oxoacyl-[acyl-carrier-protein] reductase (n-C10:0) (EC 1.1.1.100), encoded by SAG0115_RS0100760 or SAG0115_RS0101800.
- (R)-3-Hydroxydecanoyl-[acyl-carrier protein] => H2O + trans-Dec-2-enoyl-[acyl-carrier protein] in the cytosol. 3-hydroxyacyl-[acyl-carrier-protein] dehydratase (n-C10:0) (EC 4.2.1.59), no gene assigned.
- H+ + NADH + trans-Dec-2-enoyl-[acyl-carrier protein] => Decanoyl-ACP (n-C10:0ACP) + NAD+ in the cytosol. enoyl-[acyl-carrier-protein] reductase (NADH) (n-C10:0) (EC 1.3.1.9), no gene assigned.
- Decanoyl-ACP (n-C10:0ACP) + H+ + Malonyl-[acyl-carrier protein] => 3-Oxododecanoyl-[acyl-carrier protein] + acyl carrier protein + CO2 in the cytosol. 3-oxoacyl-[acyl-carrier-protein] synthase (n-C12:0) (EC 2.3.1.41), encoded by (SAG0115_RS0101835 or SAG0115_RS0100765) and SAG0115_RS0100740.
- 3-Oxododecanoyl-[acyl-carrier protein] + H+ + NADPH <=> (R)-3-Hydroxydodecanoyl-[acyl-carrier protein] + NADP+ in the cytosol. 3-oxoacyl-[acyl-carrier-protein] reductase (n-C12:0) (EC 1.1.1.100), encoded by SAG0115_RS0101800 or SAG0115_RS0100760.
- (R)-3-Hydroxydodecanoyl-[acyl-carrier protein] => H2O + trans-Dodec-2-enoyl-[acyl-carrier protein] in the cytosol. 3-hydroxyacyl-[acyl-carrier-protein] dehydratase (n-C12:0) (EC 4.2.1.59), no gene assigned.
- H+ + NADH + trans-Dodec-2-enoyl-[acyl-carrier protein] => Dodecanoyl-ACP (n-C12:0ACP) + NAD+ in the cytosol. enoyl-[acyl-carrier-protein] reductase (NADH) (n-C12:0) (EC 1.3.1.9), no gene assigned.
- Dodecanoyl-ACP (n-C12:0ACP) + H+ + Malonyl-[acyl-carrier protein] => 3-Oxotetradecanoyl-[acyl-carrier protein] + acyl carrier protein + CO2 in the cytosol. 3-oxoacyl-[acyl-carrier-protein] synthase (n-C14:0) (EC 2.3.1.41), encoded by SAG0115_RS0100740 and (SAG0115_RS0101835 or SAG0115_RS0100765).
- 3-Oxotetradecanoyl-[acyl-carrier protein] + H+ + NADPH <=> (R)-3-Hydroxytetradecanoyl-[acyl-carrier protein] + NADP+ in the cytosol. 3-oxoacyl-[acyl-carrier-protein] reductase (n-C14:0) (EC 1.1.1.100), encoded by SAG0115_RS0100760 or SAG0115_RS0101800.
- (R)-3-Hydroxytetradecanoyl-[acyl-carrier protein] => H2O + trans-Tetradec-2-enoyl-[acyl-carrier protein] in the cytosol. 3-hydroxyacyl-[acyl-carrier-protein] dehydratase (n-C14:0) (EC 4.2.1.59), no gene assigned.
- H+ + NADH + trans-Tetradec-2-enoyl-[acyl-carrier protein] => Myristoyl-ACP (n-C14:0ACP) + NAD+ in the cytosol. enoyl-[acyl-carrier-protein] reductase (NADH) (n-C14:0) (EC 1.3.1.9), no gene assigned.
- H+ + Malonyl-[acyl-carrier protein] + Myristoyl-ACP (n-C14:0ACP) => 3-Oxohexadecanoyl-[acyl-carrier protein] + acyl carrier protein + CO2 in the cytosol. 3-oxoacyl-[acyl-carrier-protein] synthase (n-C16:0) (EC 2.3.1.41), encoded by (SAG0115_RS0100765 or SAG0115_RS0101835) and SAG0115_RS0100740.
- 3-Oxohexadecanoyl-[acyl-carrier protein] + H+ + NADPH <=> R-3-hydroxypalmitoyl-[acyl-carrier protein] + NADP+ in the cytosol. 3-oxoacyl-[acyl-carrier-protein] reductase (n-C16:0) (EC 1.1.1.100), encoded by SAG0115_RS0100760 or SAG0115_RS0101800.
- R-3-hydroxypalmitoyl-[acyl-carrier protein] => H2O + trans-Hexadec-2-enoyl-[acyl-carrier protein] in the cytosol. 3-hydroxyacyl-[acyl-carrier-protein] dehydratase (n-C16:0) (EC 4.2.1.59), no gene assigned.
- H+ + NADH + trans-Hexadec-2-enoyl-[acyl-carrier protein] => NAD+ + Palmitoyl-ACP (n-C16:0ACP) in the cytosol. enoyl-[acyl-carrier-protein] reductase (NADH) (n-C16:0) (EC 1.3.1.9), no gene assigned.
- H+ + Malonyl-[acyl-carrier protein] + Palmitoyl-ACP (n-C16:0ACP) => 3-Oxooctadecanoyl-[acyl-carrier protein] + acyl carrier protein + CO2 in the cytosol. 3-oxoacyl-[acyl-carrier-protein] synthase (n-C18:0) (EC 2.3.1.41), encoded by SAG0115_RS0100740 and (SAG0115_RS0101835 or SAG0115_RS0100765).
- 3-Oxooctadecanoyl-[acyl-carrier protein] + H+ + NADPH <=> (R)-3-Hydroxyoctadecanoyl-[acyl-carrier protein] + NADP+ in the cytosol. 3-oxoacyl-[acyl-carrier-protein] reductase (n-C18:0) (EC 1.1.1.100), encoded by SAG0115_RS0100760 or SAG0115_RS0101800.
- (R)-3-Hydroxyoctadecanoyl-[acyl-carrier protein] => H2O + trans-octadec-2-enoyl-[acyl-carrier protein] in the cytosol. 3-hydroxyacyl-[acyl-carrier-protein] dehydratase (n-C18:0) (EC 4.2.1.59), no gene assigned.
- H+ + NADH + trans-octadec-2-enoyl-[acyl-carrier protein] => NAD+ + Octadecanoyl-ACP (n-C18:0ACP) in the cytosol. enoyl-[acyl-carrier-protein] reductase (NADH) (n-C18:0) (EC 1.3.1.9), no gene assigned.